One subsystem of AGORA2 Escherichia coli O104 H4 str Ec11 6006, a genome-scale metabolic model of Escherichia coli O104 H4 str Ec11 6006, version 2.01: 5 reactions and 3 genes.

1. GD1b synthase
   CMP-N-acetyl-beta-neuraminate(2-) + ganglioside GM1 ⇌ CMP + GD1b + H+  (cytosol)
   Genes: WP_000347235.1 or BAE67_RS17060

2. GD2 synthase
   N-Acetyl-D-galactosaminyl-1,4-beta-N-acetylneuraminyl-2,3-alpha-D- galactosyl-1,4-beta-D-glucosylceramide + CMP-N-acetyl-beta-neuraminate(2-) ⇌ CMP + GD2 + H+  (cytosol)
   Genes: WP_000347235.1 or BAE67_RS17060

3. GQ1 synthase
   CMP-N-acetyl-beta-neuraminate(2-) + GT1a ⇌ CMP + GQ1 + H+  (cytosol)
   Genes: WP_000347235.1 or BAE67_RS17060

4. GT1b synthase
   CMP-N-acetyl-beta-neuraminate(2-) + N-acetylneuraminosyl-D-galactosyl-N-acetyl-D-galactosaminyl-(N-acetylneuraminosyl)-D-galactosyl-D-glucosylceramide dianion ⇌ CMP + GT1b + H+  (cytosol)
   Genes: BAE67_RS17060 or WP_000347235.1

5. Sialidase, Cytosol (Neu2)
   GT1b + H2O → N-acetylneuraminate + GD1b  (cytosol)
   Genes: WP_000871517.1

Subsystem: O-glycan degradation